Transport in Planktothrix agardhii
Subsystem of Planktothrix_agardhii_NIVA-CYA_56_3_net_KBase_model (jackmeersman/ComputationalBiologyResearch), a genome-scale metabolic model of Planktothrix agardhii. It holds 97 reactions and 103 genes.
The model file names no subsystems; reactions are grouped by the subsystem or pathway that their identifiers have in BiGG, VMH, KEGG or MetaCyc, so a group may be only a fragment of its pathway.

1. ADNt2r (rxn05318_c0)
   H+ [extracellular_0] + Adenosine [extracellular_0] <=> H+ [cytosol_0] + Adenosine [cytosol_0]
   Genes: kb|g.215753.CDS.954 or kb|g.215753.CDS.1166

2. Lead (Pb+2) ABC transporter (rxn10344_c0)
   H2O [cytosol_0] + ATP [cytosol_0] + Pb [cytosol_0] => ADP [cytosol_0] + Phosphate [cytosol_0] + H+ [cytosol_0] + Pb [extracellular_0]
   Genes: kb|g.215753.CDS.1114 or kb|g.215753.CDS.183 or kb|g.215753.CDS.3522 or kb|g.215753.CDS.4818

3. oligopeptide transporting ATPase (rxn05542_c0), EC 3.6.3.23, 3.A.1.5.-
   H2O [cytosol_0] + ATP [cytosol_0] + L-alanylglycine [extracellular_0] => ADP [cytosol_0] + Phosphate [cytosol_0] + H+ [cytosol_0] + L-alanylglycine [cytosol_0]
   Genes: ((kb|g.215753.CDS.1524 or kb|g.215753.CDS.1080 or kb|g.215753.CDS.2663)) or ((kb|g.215753.CDS.3498 or kb|g.215753.CDS.2314 or kb|g.215753.CDS.526)) or ((kb|g.215753.CDS.4050)) or ((kb|g.215753.CDS.2820 or kb|g.215753.CDS.3319 or kb|g.215753.CDS.1397))

4. deoxyuridine transport in via proton symport (rxn09685_c0)
   H+ [extracellular_0] + Deoxyuridine [extracellular_0] <=> H+ [cytosol_0] + Deoxyuridine [cytosol_0]
   Genes: kb|g.215753.CDS.1166 or kb|g.215753.CDS.954

5. Dipeptide transport via ABC system (ala-thr) (rxn05545_c0), EC 3.A.1.5.-
   H2O [cytosol_0] + ATP [cytosol_0] + ala-L-Thr-L [extracellular_0] => ADP [cytosol_0] + Phosphate [cytosol_0] + H+ [cytosol_0] + ala-L-Thr-L [cytosol_0]
   Genes: ((kb|g.215753.CDS.1524 or kb|g.215753.CDS.1080 or kb|g.215753.CDS.2663)) or ((kb|g.215753.CDS.3498 or kb|g.215753.CDS.526 or kb|g.215753.CDS.2314)) or ((kb|g.215753.CDS.4050)) or ((kb|g.215753.CDS.1397 or kb|g.215753.CDS.3319 or kb|g.215753.CDS.2820))

6. phosphate ABC transporter permease protein (rxn11268_c0)
   PPi [cytosol_0] + H+ [cytosol_0] => PPi [extracellular_0] + H+ [extracellular_0]
   Genes: kb|g.215753.CDS.585

7. Dipeptide transport via ABC system (ala-glu) (rxn05541_c0), EC 3.A.1.5.-
   H2O [cytosol_0] + ATP [cytosol_0] + ala-L-glu-L [extracellular_0] => ADP [cytosol_0] + Phosphate [cytosol_0] + H+ [cytosol_0] + ala-L-glu-L [cytosol_0]
   Genes: ((kb|g.215753.CDS.2663 or kb|g.215753.CDS.1080 or kb|g.215753.CDS.1524)) or ((kb|g.215753.CDS.3498 or kb|g.215753.CDS.526 or kb|g.215753.CDS.2314)) or ((kb|g.215753.CDS.4050)) or ((kb|g.215753.CDS.3319 or kb|g.215753.CDS.2820 or kb|g.215753.CDS.1397))

8. Cadmium translocating P type ATPase (rxn05516_c0), EC 3.6.3.3, 3.6.3.46, 3.A.3.-.-
   H2O [cytosol_0] + ATP [cytosol_0] + Cd2+ [cytosol_0] => ADP [cytosol_0] + Phosphate [cytosol_0] + H+ [cytosol_0] + Cd2+ [extracellular_0]
   Genes: kb|g.215753.CDS.4818 or kb|g.215753.CDS.183 or kb|g.215753.CDS.3522 or kb|g.215753.CDS.1114

9. cadminum transport out via antiport (rxn05517_c0)
   H+ [extracellular_0] + K+ [extracellular_0] + Cd2+ [cytosol_0] <=> H+ [cytosol_0] + K+ [cytosol_0] + Cd2+ [extracellular_0]
   Genes: kb|g.215753.CDS.3428

10. INSt2r (rxn05316_c0)
   H+ [extracellular_0] + Inosine [extracellular_0] <=> H+ [cytosol_0] + Inosine [cytosol_0]
   Genes: kb|g.215753.CDS.1166 or kb|g.215753.CDS.954

11. H2Ot5 (rxn05319_c0)
   H2O [cytosol_0] => H2O [extracellular_0]
   Genes: unknown gene

12. Naglutamate symport (rxn05298_c0)
   L-Glutamate [extracellular_0] + Na+ [extracellular_0] <=> L-Glutamate [cytosol_0] + Na+ [cytosol_0]
   Genes: kb|g.215753.CDS.4395

13. Transport of cytidine extracellular (rxn05198_c0)
   H+ [extracellular_0] + Cytidine [extracellular_0] <=> H+ [cytosol_0] + Cytidine [cytosol_0]
   Genes: kb|g.215753.CDS.954 or kb|g.215753.CDS.1166

14. calcium transport in/out via proton antiporter (rxn05514_c0), EC 2.A.19.-.-
   Ca2+ [cytosol_0] + H+ [extracellular_0] <=> Ca2+ [extracellular_0] + H+ [cytosol_0]
   Genes: kb|g.215753.CDS.3497

15. NAD(P) transhydrogenase (rxn10125_c0), EC 1.6.1.1
   NADH [cytosol_0] + NADP [cytosol_0] + 2 H+ [extracellular_0] <=> NAD [cytosol_0] + NADPH [cytosol_0] + 2 H+ [cytosol_0]
   Genes: (kb|g.215753.CDS.2361 or kb|g.215753.CDS.2947) and (kb|g.215753.CDS.2709)

16. nonpolar amino acid transporting ATPase (rxn05161_c0), EC 3.6.3.22
   H2O [cytosol_0] + ATP [cytosol_0] + L-Leucine [extracellular_0] => ADP [cytosol_0] + Phosphate [cytosol_0] + H+ [cytosol_0] + L-Leucine [cytosol_0]
   Genes: ((kb|g.215753.CDS.1552)) or ((kb|g.215753.CDS.2854)) or ((kb|g.215753.CDS.1244)) or ((kb|g.215753.CDS.1359)) or ((kb|g.215753.CDS.1052))

17. Transport of thymidine extracellular (rxn05200_c0)
   H+ [extracellular_0] + Thymidine [extracellular_0] <=> H+ [cytosol_0] + Thymidine [cytosol_0]
   Genes: kb|g.215753.CDS.954 or kb|g.215753.CDS.1166

18. oligopeptide transporting ATPase (rxn05539_c0), EC 3.6.3.23, 3.A.1.5.-
   H2O [cytosol_0] + ATP [cytosol_0] + Cys-Gly [extracellular_0] => ADP [cytosol_0] + Phosphate [cytosol_0] + H+ [cytosol_0] + Cys-Gly [cytosol_0]
   Genes: ((kb|g.215753.CDS.1080 or kb|g.215753.CDS.2663 or kb|g.215753.CDS.1524)) or ((kb|g.215753.CDS.2314 or kb|g.215753.CDS.526 or kb|g.215753.CDS.3498)) or ((kb|g.215753.CDS.4050)) or ((kb|g.215753.CDS.3319 or kb|g.215753.CDS.2820 or kb|g.215753.CDS.1397))

19. Ammonia transport via diffusion (rxn05466_c0)
   NH3 [extracellular_0] <=> NH3 [cytosol_0]
   Genes: kb|g.215753.CDS.1571 or kb|g.215753.CDS.1706 or kb|g.215753.CDS.378

20. hexanesulfonate transport via ABC system (rxn05585_c0)
   H2O [cytosol_0] + ATP [cytosol_0] + hexanesulfonate [extracellular_0] => ADP [cytosol_0] + Phosphate [cytosol_0] + H+ [cytosol_0] + hexanesulfonate [cytosol_0]
   Genes: kb|g.215753.CDS.1490

21. iron (II) transport via ABC system (rxn05555_c0)
   H2O [cytosol_0] + ATP [cytosol_0] + Fe2+ [extracellular_0] => ADP [cytosol_0] + Phosphate [cytosol_0] + H+ [cytosol_0] + Fe2+ [cytosol_0]
   Genes: kb|g.215753.CDS.2953 or kb|g.215753.CDS.2351

22. oligopeptide transporting ATPase (rxn05535_c0), EC 3.6.3.23, 3.A.1.5.-
   H2O [cytosol_0] + ATP [cytosol_0] + Gly-Met [extracellular_0] => ADP [cytosol_0] + Phosphate [cytosol_0] + H+ [cytosol_0] + Gly-Met [cytosol_0]
   Genes: ((kb|g.215753.CDS.1524 or kb|g.215753.CDS.2663 or kb|g.215753.CDS.1080)) or ((kb|g.215753.CDS.2314 or kb|g.215753.CDS.526 or kb|g.215753.CDS.3498)) or ((kb|g.215753.CDS.4050)) or ((kb|g.215753.CDS.1397 or kb|g.215753.CDS.2820 or kb|g.215753.CDS.3319))

23. phosphate transporting ATPase (rxn05145_c0), EC 3.6.3.27, 3.A.1.7.-, 7.3.2.1
   H2O [cytosol_0] + ATP [cytosol_0] + Phosphate [extracellular_0] <=> ADP [cytosol_0] + 2 Phosphate [cytosol_0] + H+ [cytosol_0]
   Genes: (kb|g.215753.CDS.1612) and (kb|g.215753.CDS.1418) and (kb|g.215753.CDS.1911 or kb|g.215753.CDS.3068) and (kb|g.215753.CDS.1280)

24. cytochrome oxidase bo3 (ubiquinol-8: 2.5 protons) (rxn10113_c0)
   0.5 O2 [cytosol_0] + 2.5 H+ [cytosol_0] + Ubiquinol-8 [cytosol_0] => H2O [cytosol_0] + 2.5 H+ [extracellular_0] + Ubiquinone-8 [cytosol_0]
   Genes: kb|g.215753.CDS.4208

25. Transport of deoxyadenosine extracellular (rxn05317_c0)
   H+ [extracellular_0] + Deoxyadenosine [extracellular_0] <=> H+ [cytosol_0] + Deoxyadenosine [cytosol_0]
   Genes: kb|g.215753.CDS.954 or kb|g.215753.CDS.1166

26. Uridine permease (rxn05199_c0)
   H+ [extracellular_0] + Uridine [extracellular_0] <=> H+ [cytosol_0] + Uridine [cytosol_0]
   Genes: kb|g.215753.CDS.1166 or kb|g.215753.CDS.954

27. oligopeptide transporting ATPase (rxn05533_c0), EC 3.6.3.23, 3.A.1.5.-
   H2O [cytosol_0] + ATP [cytosol_0] + ala-L-asp-L [extracellular_0] => ADP [cytosol_0] + Phosphate [cytosol_0] + H+ [cytosol_0] + ala-L-asp-L [cytosol_0]
   Genes: ((kb|g.215753.CDS.1524 or kb|g.215753.CDS.2663 or kb|g.215753.CDS.1080)) or ((kb|g.215753.CDS.2314 or kb|g.215753.CDS.526 or kb|g.215753.CDS.3498)) or ((kb|g.215753.CDS.4050)) or ((kb|g.215753.CDS.1397 or kb|g.215753.CDS.2820 or kb|g.215753.CDS.3319))

28. Transport of deoxycytidine extracellular (rxn05205_c0)
   H+ [extracellular_0] + Deoxycytidine [extracellular_0] <=> H+ [cytosol_0] + Deoxycytidine [cytosol_0]
   Genes: kb|g.215753.CDS.954 or kb|g.215753.CDS.1166

29. NADH dehydrogenase (demethylmenaquinone-8 & 2.8 protons) (rxn10124_c0), EC 1.6.5.3
   NADH [cytosol_0] + 3.8 H+ [cytosol_0] + 2-Demethylmenaquinone 8 [cytosol_0] <=> NAD [cytosol_0] + 2.8 H+ [extracellular_0] + 2-Demethylmenaquinol 8 [cytosol_0]
   Genes: (kb|g.215753.CDS.3625) and (kb|g.215753.CDS.3071) and (kb|g.215753.CDS.3906 or kb|g.215753.CDS.3461) and (kb|g.215753.CDS.4384) and (kb|g.215753.CDS.3124) and (kb|g.215753.CDS.1480)

30. ethanesulfonate transport via ABC system (rxn05552_c0)
   H2O [cytosol_0] + ATP [cytosol_0] + ethanesulfonate [extracellular_0] => ADP [cytosol_0] + Phosphate [cytosol_0] + H+ [cytosol_0] + ethanesulfonate [cytosol_0]
   Genes: kb|g.215753.CDS.1490

31. ATP phosphohydrolase taurine importing (rxn05172_c0), EC 3.6.3.36, 3.A.1.17.-
   H2O [cytosol_0] + ATP [cytosol_0] + Taurine [extracellular_0] => ADP [cytosol_0] + Phosphate [cytosol_0] + H+ [cytosol_0] + Taurine [cytosol_0]
   Genes: kb|g.215753.CDS.1490

32. Gly-Phe ABC transporters (rxn12850_c0), EC 3.A.1.5.-
   H2O [cytosol_0] + ATP [cytosol_0] + Gly-Phe [extracellular_0] => ADP [cytosol_0] + Phosphate [cytosol_0] + H+ [cytosol_0] + Gly-Phe [cytosol_0]
   Genes: ((kb|g.215753.CDS.1080 or kb|g.215753.CDS.2663 or kb|g.215753.CDS.1524)) or ((kb|g.215753.CDS.3498 or kb|g.215753.CDS.2314 or kb|g.215753.CDS.526)) or ((kb|g.215753.CDS.4050)) or ((kb|g.215753.CDS.1397 or kb|g.215753.CDS.2820 or kb|g.215753.CDS.3319))

33. spermidine transport via ABC system (rxn05175_c0), EC 3.6.3.31
   H2O [cytosol_0] + ATP [cytosol_0] + Spermidine [extracellular_0] => ADP [cytosol_0] + Phosphate [cytosol_0] + H+ [cytosol_0] + Spermidine [cytosol_0]
   Genes: (kb|g.215753.CDS.4285 or kb|g.215753.CDS.1319) and (kb|g.215753.CDS.3722 or kb|g.215753.CDS.988) and (kb|g.215753.CDS.1879 or kb|g.215753.CDS.759 or kb|g.215753.CDS.3748) and (kb|g.215753.CDS.3545 or kb|g.215753.CDS.1610)

34. Gly-Cys ABC transporters (rxn12848_c0), EC 3.A.1.5.-
   H2O [cytosol_0] + ATP [cytosol_0] + Gly-Cys [extracellular_0] => ADP [cytosol_0] + Phosphate [cytosol_0] + H+ [cytosol_0] + Gly-Cys [cytosol_0]
   Genes: ((kb|g.215753.CDS.1080 or kb|g.215753.CDS.2663 or kb|g.215753.CDS.1524)) or ((kb|g.215753.CDS.3498 or kb|g.215753.CDS.526 or kb|g.215753.CDS.2314)) or ((kb|g.215753.CDS.4050)) or ((kb|g.215753.CDS.3319 or kb|g.215753.CDS.2820 or kb|g.215753.CDS.1397))

35. deoxyguanosine transport in via proton symport (rxn09688_c0)
   H+ [extracellular_0] + Deoxyguanosine [extracellular_0] <=> H+ [cytosol_0] + Deoxyguanosine [cytosol_0]
   Genes: kb|g.215753.CDS.954 or kb|g.215753.CDS.1166

36. putrescine transport via ABC system (rxn05163_c0), EC 3.6.3.31
   H2O [cytosol_0] + ATP [cytosol_0] + Putrescine [extracellular_0] => ADP [cytosol_0] + Phosphate [cytosol_0] + H+ [cytosol_0] + Putrescine [cytosol_0]
   Genes: (kb|g.215753.CDS.1879 or kb|g.215753.CDS.759 or kb|g.215753.CDS.3748) and (kb|g.215753.CDS.3722 or kb|g.215753.CDS.988) and (kb|g.215753.CDS.1319 or kb|g.215753.CDS.4285) and (kb|g.215753.CDS.1610 or kb|g.215753.CDS.3545)

37. NADH dehydrogenase (ubiquinone-8 & 3.5 protons) (rxn10122_c0), EC 1.6.5.3
   NADH [cytosol_0] + 4.5 H+ [cytosol_0] + Ubiquinone-8 [cytosol_0] <=> NAD [cytosol_0] + 3.5 H+ [extracellular_0] + Ubiquinol-8 [cytosol_0]
   Genes: ((kb|g.215753.CDS.3625) and (kb|g.215753.CDS.3071) and (kb|g.215753.CDS.3461 or kb|g.215753.CDS.3906) and (kb|g.215753.CDS.1480) and (kb|g.215753.CDS.4384) and (kb|g.215753.CDS.3124)) or ((kb|g.215753.CDS.2726))

38. oligopeptide transporting ATPase (rxn05547_c0), EC 3.6.3.23, 3.A.1.5.-
   H2O [cytosol_0] + ATP [cytosol_0] + Gly-Gln [extracellular_0] => ADP [cytosol_0] + Phosphate [cytosol_0] + H+ [cytosol_0] + Gly-Gln [cytosol_0]
   Genes: ((kb|g.215753.CDS.1524 or kb|g.215753.CDS.1080 or kb|g.215753.CDS.2663)) or ((kb|g.215753.CDS.3498 or kb|g.215753.CDS.2314 or kb|g.215753.CDS.526)) or ((kb|g.215753.CDS.4050)) or ((kb|g.215753.CDS.2820 or kb|g.215753.CDS.3319 or kb|g.215753.CDS.1397))

39. deoxyinosine transport in via proton symport (rxn09687_c0)
   H+ [extracellular_0] + Deoxyinosine [extracellular_0] <=> H+ [cytosol_0] + Deoxyinosine [cytosol_0]
   Genes: kb|g.215753.CDS.1166 or kb|g.215753.CDS.954

40. ATP phosphohydrolase disaccharide importing (rxn05608_c0), EC 3.6.3.18
   H2O [cytosol_0] + ATP [cytosol_0] + Amylotriose [extracellular_0] => ADP [cytosol_0] + Phosphate [cytosol_0] + H+ [cytosol_0] + Amylotriose [cytosol_0]
   Genes: (kb|g.215753.CDS.1458) and (kb|g.215753.CDS.1861) and (kb|g.215753.CDS.1932) and (kb|g.215753.CDS.992)

41. ATP phosphohydrolase polar amino acid importing (rxn05152_c0), EC 3.6.3.21
   H2O [cytosol_0] + ATP [cytosol_0] + L-Aspartate [extracellular_0] => ADP [cytosol_0] + Phosphate [cytosol_0] + L-Aspartate [cytosol_0] + H+ [cytosol_0]
   Genes: kb|g.215753.CDS.3786

42. K importing ATPase (rxn10168_c0), EC 3.6.3.10, 3.6.3.12, 7.2.2.d
   H2O [cytosol_0] + ATP [cytosol_0] + K+ [extracellular_0] => ADP [cytosol_0] + Phosphate [cytosol_0] + H+ [cytosol_0] + K+ [cytosol_0]
   Genes: ((kb|g.215753.CDS.787)) or ((kb|g.215753.CDS.496)) or ((kb|g.215753.CDS.34))

43. Maltose-ABC transport (rxn05170_c0), EC 3.6.3.18, 3.6.3.19, 3.A.1.1.-
   H2O [cytosol_0] + ATP [cytosol_0] + Maltose [extracellular_0] => ADP [cytosol_0] + Phosphate [cytosol_0] + H+ [cytosol_0] + Maltose [cytosol_0]
   Genes: ((kb|g.215753.CDS.1861)) or ((kb|g.215753.CDS.1458) and (kb|g.215753.CDS.992) and (kb|g.215753.CDS.1932))

44. L-lactate reversible transport via proton symport (rxn05602_c0)
   H+ [extracellular_0] + L-Lactate [extracellular_0] <=> H+ [cytosol_0] + L-Lactate [cytosol_0]
   Genes: kb|g.215753.CDS.4115

45. Arsenate transporter (rxn05506_c0)
   Arsenate [cytosol_0] => Arsenate [extracellular_0]
   Genes: kb|g.215753.CDS.1889

46. ATP phosphohydrolase polar amino acid importing (rxn05146_c0), EC 3.6.3.21
   H2O [cytosol_0] + ATP [cytosol_0] + L-Glutamate [extracellular_0] => ADP [cytosol_0] + Phosphate [cytosol_0] + L-Glutamate [cytosol_0] + H+ [cytosol_0]
   Genes: kb|g.215753.CDS.3786

47. Isethionate transport via ABC system (rxn05594_c0)
   H2O [cytosol_0] + ATP [cytosol_0] + Isethionate [extracellular_0] => ADP [cytosol_0] + Phosphate [cytosol_0] + H+ [cytosol_0] + Isethionate [cytosol_0]
   Genes: kb|g.215753.CDS.1490

48. butanesulfonate transport via ABC system (rxn05512_c0)
   H2O [cytosol_0] + ATP [cytosol_0] + butanesulfonate [extracellular_0] => ADP [cytosol_0] + Phosphate [cytosol_0] + H+ [cytosol_0] + butanesulfonate [cytosol_0]
   Genes: kb|g.215753.CDS.1490

49. Glycine betaine transport via ABC system (rxn05181_c0), EC 3.A.1.12.-
   H2O [cytosol_0] + ATP [cytosol_0] + BET [extracellular_0] => ADP [cytosol_0] + Phosphate [cytosol_0] + H+ [cytosol_0] + BET [cytosol_0]
   Genes: kb|g.215753.CDS.2497

50. Inorganic phosphate transporter (rxn05312_c0), EC 2.A.20.-.-
   Phosphate [cytosol_0] + H+ [cytosol_0] => Phosphate [extracellular_0] + H+ [extracellular_0]
   Genes: kb|g.215753.CDS.585

51. Gly-Try ABC transporters (rxn12851_c0), EC 3.A.1.5.-
   H2O [cytosol_0] + ATP [cytosol_0] + Gly-Tyr [extracellular_0] => ADP [cytosol_0] + Phosphate [cytosol_0] + H+ [cytosol_0] + Gly-Tyr [cytosol_0]
   Genes: ((kb|g.215753.CDS.1080 or kb|g.215753.CDS.2663 or kb|g.215753.CDS.1524)) or ((kb|g.215753.CDS.526 or kb|g.215753.CDS.2314 or kb|g.215753.CDS.3498)) or ((kb|g.215753.CDS.4050)) or ((kb|g.215753.CDS.1397 or kb|g.215753.CDS.2820 or kb|g.215753.CDS.3319))

52. sulfate transporting ATPase (rxn05153_c0), EC 3.6.3.25
   H2O [cytosol_0] + ATP [cytosol_0] + Sulfate [extracellular_0] => ADP [cytosol_0] + Phosphate [cytosol_0] + Sulfate [cytosol_0] + H+ [cytosol_0]
   Genes: (kb|g.215753.CDS.3979) and (kb|g.215753.CDS.3364 or kb|g.215753.CDS.4837) and (kb|g.215753.CDS.4815) and (kb|g.215753.CDS.4537)

53. sulfate transport in via proton symport (rxn05651_c0), EC 2.A.53.-.-
   Sulfate [extracellular_0] + H+ [extracellular_0] <=> Sulfate [cytosol_0] + H+ [cytosol_0]
   Genes: kb|g.215753.CDS.616 or kb|g.215753.CDS.3269

54. ATP phosphohydrolase ferric ion transporting (rxn05195_c0), EC 3.6.3.30, 7.2.2.e
   H2O [cytosol_0] + ATP [cytosol_0] + fe3 [extracellular_0] => ADP [cytosol_0] + Phosphate [cytosol_0] + H+ [cytosol_0] + fe3 [cytosol_0]
   Genes: unknown gene

55. Proton sodium antiport (rxn05209_c0)
   H+ [cytosol_0] + Na+ [extracellular_0] <=> H+ [extracellular_0] + Na+ [cytosol_0]
   Genes: ((kb|g.215753.CDS.727 or kb|g.215753.CDS.1258)) or ((kb|g.215753.CDS.2285 or kb|g.215753.CDS.846)) or ((kb|g.215753.CDS.2285 or kb|g.215753.CDS.846))

56. nonpolar amino acid transporting ATPase (rxn05165_c0), EC 3.6.3.22
   H2O [cytosol_0] + ATP [cytosol_0] + L-Proline [extracellular_0] => ADP [cytosol_0] + Phosphate [cytosol_0] + H+ [cytosol_0] + L-Proline [cytosol_0]
   Genes: kb|g.215753.CDS.2497

57. cobalt transport in/out via permease (no H+) (rxn10474_c0)
   Co2+ [cytosol_0] <=> Co2+ [extracellular_0]
   Genes: kb|g.215753.CDS.4889

58. Nitrate reductase (Ubiquinol-8) (rxn10120_c0), EC 1.7.99.4
   2 H+ [cytosol_0] + Nitrate [cytosol_0] + Ubiquinol-8 [cytosol_0] => H2O [cytosol_0] + 2 H+ [extracellular_0] + Nitrite [cytosol_0] + Ubiquinone-8 [cytosol_0]
   Genes: kb|g.215753.CDS.859

59. Nitrate reductase (Menaquinol-8) (rxn10121_c0)
   2 H+ [cytosol_0] + Nitrate [cytosol_0] + Menaquinol 8 [cytosol_0] <=> H2O [cytosol_0] + 2 H+ [extracellular_0] + Nitrite [cytosol_0] + Menaquinone 8 [cytosol_0]
   Genes: kb|g.215753.CDS.859

60. NADH dehydrogenase (menaquinone-8 & 2 protons) (rxn10123_c0), EC 1.6.5.3
   NADH [cytosol_0] + 3 H+ [cytosol_0] + Menaquinone 8 [cytosol_0] => NAD [cytosol_0] + 2 H+ [extracellular_0] + Menaquinol 8 [cytosol_0]
   Genes: (kb|g.215753.CDS.3906 or kb|g.215753.CDS.3461) and (kb|g.215753.CDS.3124) and (kb|g.215753.CDS.4384) and (kb|g.215753.CDS.1480) and (kb|g.215753.CDS.3625) and (kb|g.215753.CDS.3071)

61. cytochrome oxidase bd (menaquinol-8: 2 protons) (rxn10806_c0)
   0.5 O2 [cytosol_0] + 2 H+ [cytosol_0] + Menaquinol 8 [cytosol_0] => H2O [cytosol_0] + 2 H+ [extracellular_0] + Menaquinone 8 [cytosol_0]
   Genes: kb|g.215753.CDS.4208

62. chlorideion transport out via diffusion (rxn10473_c0)
   Cl- [cytosol_0] <=> Cl- [extracellular_0]
   Genes: kb|g.215753.CDS.4923 or kb|g.215753.CDS.2892

63. Mercury (Hg+2) ABC transporter (rxn10343_c0)
   H2O [cytosol_0] + ATP [cytosol_0] + Hg2+ [cytosol_0] => ADP [cytosol_0] + Phosphate [cytosol_0] + H+ [cytosol_0] + Hg2+ [extracellular_0]
   Genes: kb|g.215753.CDS.1114 or kb|g.215753.CDS.183 or kb|g.215753.CDS.3522 or kb|g.215753.CDS.4818

64. oligopeptide transporting ATPase (rxn05544_c0), EC 3.6.3.23, 3.A.1.5.-
   H2O [cytosol_0] + ATP [cytosol_0] + Ala-Leu [extracellular_0] => ADP [cytosol_0] + Phosphate [cytosol_0] + H+ [cytosol_0] + Ala-Leu [cytosol_0]
   Genes: ((kb|g.215753.CDS.1080 or kb|g.215753.CDS.2663 or kb|g.215753.CDS.1524)) or ((kb|g.215753.CDS.3498 or kb|g.215753.CDS.526 or kb|g.215753.CDS.2314)) or ((kb|g.215753.CDS.4050)) or ((kb|g.215753.CDS.3319 or kb|g.215753.CDS.2820 or kb|g.215753.CDS.1397))

65. cysteate transport via ABC system (rxn05599_c0)
   H2O [cytosol_0] + ATP [cytosol_0] + L-Cysteate [extracellular_0] => ADP [cytosol_0] + Phosphate [cytosol_0] + H+ [cytosol_0] + L-Cysteate [cytosol_0]
   Genes: kb|g.215753.CDS.1490

66. oligopeptide transporting ATPase (rxn05537_c0), EC 3.6.3.23
   H2O [cytosol_0] + ATP [cytosol_0] + gly-asp-L [extracellular_0] => ADP [cytosol_0] + Phosphate [cytosol_0] + H+ [cytosol_0] + gly-asp-L [cytosol_0]
   Genes: ((kb|g.215753.CDS.1524 or kb|g.215753.CDS.2663 or kb|g.215753.CDS.1080)) or ((kb|g.215753.CDS.526 or kb|g.215753.CDS.2314 or kb|g.215753.CDS.3498)) or ((kb|g.215753.CDS.4050)) or ((kb|g.215753.CDS.1397 or kb|g.215753.CDS.2820 or kb|g.215753.CDS.3319))

67. D glucose transport via PEP Pyr PTS (rxn05226_c0)
   D-Glucose [extracellular_0] + Phosphoenolpyruvate [cytosol_0] <=> Pyruvate [cytosol_0] + D-glucose-6-phosphate [cytosol_0]
   Genes: ((kb|g.215753.CDS.2332) and (kb|g.215753.CDS.2332)) or ((kb|g.215753.CDS.2332) and (kb|g.215753.CDS.2332))

68. MOPS transport via ABC system (rxn05620_c0)
   H2O [cytosol_0] + ATP [cytosol_0] + MOPS [extracellular_0] => ADP [cytosol_0] + Phosphate [cytosol_0] + H+ [cytosol_0] + MOPS [cytosol_0]
   Genes: kb|g.215753.CDS.1490

69. Hypoxanthine ion-coupled transport (rxn05201_c0)
   H+ [extracellular_0] + HYXN [extracellular_0] <=> H+ [cytosol_0] + HYXN [cytosol_0]
   Genes: kb|g.215753.CDS.4544

70. sulfoacetate transport via ABC system (rxn05656_c0)
   H2O [cytosol_0] + ATP [cytosol_0] + Sulfoacetate [extracellular_0] => ADP [cytosol_0] + Phosphate [cytosol_0] + H+ [cytosol_0] + Sulfoacetate [cytosol_0]
   Genes: kb|g.215753.CDS.1490

71. Dipeptide transport via ABC system (gly-pro-L) (rxn05538_c0), EC 3.A.1.5.-
   H2O [cytosol_0] + ATP [cytosol_0] + gly-pro-L [extracellular_0] => ADP [cytosol_0] + Phosphate [cytosol_0] + H+ [cytosol_0] + gly-pro-L [cytosol_0]
   Genes: ((kb|g.215753.CDS.2663 or kb|g.215753.CDS.1080 or kb|g.215753.CDS.1524)) or ((kb|g.215753.CDS.2314 or kb|g.215753.CDS.526 or kb|g.215753.CDS.3498)) or ((kb|g.215753.CDS.4050)) or ((kb|g.215753.CDS.2820 or kb|g.215753.CDS.3319 or kb|g.215753.CDS.1397))

72. cytochrome-c oxidase (H+/e- = 2) (rxn10043_c0), EC 1.9.3.1
   0.5 O2 [cytosol_0] + 6 H+ [cytosol_0] + 2 Cytochrome c2+ [cytosol_0] <=> H2O [cytosol_0] + 4 H+ [extracellular_0] + 2 Cytochrome c3+ [cytosol_0]
   Genes: (kb|g.215753.CDS.3826) and (kb|g.215753.CDS.3510) and (kb|g.215753.CDS.3110)

73. thiosulfate transport via ABC system (rxn05176_c0), EC 3.6.3.25, 7.3.2.d
   H2O [cytosol_0] + ATP [cytosol_0] + H2S2O3 [extracellular_0] => ADP [cytosol_0] + Phosphate [cytosol_0] + H+ [cytosol_0] + H2S2O3 [cytosol_0]
   Genes: ((kb|g.215753.CDS.4837 or kb|g.215753.CDS.3364)) or ((kb|g.215753.CDS.4537))

74. maltohexaose transport via ABC system (rxn10174_c0)
   H2O [cytosol_0] + ATP [cytosol_0] + Maltohexaose [extracellular_0] => ADP [cytosol_0] + Phosphate [cytosol_0] + H+ [cytosol_0] + Maltohexaose [cytosol_0]
   Genes: ((kb|g.215753.CDS.1932)) or ((kb|g.215753.CDS.1458)) or ((kb|g.215753.CDS.1861)) or ((kb|g.215753.CDS.992))

75. Gly-Leu ABC transporters (rxn12849_c0), EC 3.A.1.5.-
   H2O [cytosol_0] + ATP [cytosol_0] + Gly-Leu [extracellular_0] => ADP [cytosol_0] + Phosphate [cytosol_0] + H+ [cytosol_0] + Gly-Leu [cytosol_0]
   Genes: ((kb|g.215753.CDS.2663 or kb|g.215753.CDS.1080 or kb|g.215753.CDS.1524)) or ((kb|g.215753.CDS.526 or kb|g.215753.CDS.2314 or kb|g.215753.CDS.3498)) or ((kb|g.215753.CDS.4050)) or ((kb|g.215753.CDS.1397 or kb|g.215753.CDS.3319 or kb|g.215753.CDS.2820))

76. nonpolar amino acid transporting ATPase (rxn05179_c0), EC 3.6.3.22
   H2O [cytosol_0] + ATP [cytosol_0] + L-Isoleucine [extracellular_0] => ADP [cytosol_0] + Phosphate [cytosol_0] + H+ [cytosol_0] + L-Isoleucine [cytosol_0]
   Genes: ((kb|g.215753.CDS.1552)) or ((kb|g.215753.CDS.2854)) or ((kb|g.215753.CDS.1244)) or ((kb|g.215753.CDS.1359)) or ((kb|g.215753.CDS.1052))

77. Biotin ABC transporter (rxn05223_c0)
   H2O [cytosol_0] + ATP [cytosol_0] + BIOT [extracellular_0] => ADP [cytosol_0] + Phosphate [cytosol_0] + H+ [cytosol_0] + BIOT [cytosol_0]
   Genes: kb|g.215753.CDS.1787

78. potassium transport out via proton antiport (rxn05596_c0), EC 2.A.37.-.-
   H+ [extracellular_0] + K+ [cytosol_0] <=> H+ [cytosol_0] + K+ [extracellular_0]
   Genes: ((kb|g.215753.CDS.4788)) or ((kb|g.215753.CDS.841)) or ((kb|g.215753.CDS.4587))

79. ABC type manganese permease complex (rxn05149_c0), EC 3.6.3.35, 3.A.1.15.-, 7.2.2.c
   H2O [cytosol_0] + ATP [cytosol_0] + Mn2+ [extracellular_0] => ADP [cytosol_0] + Phosphate [cytosol_0] + Mn2+ [cytosol_0] + H+ [cytosol_0]
   Genes: kb|g.215753.CDS.2329

80. O2 transport via diffusion (rxn05468_c0)
   O2 [extracellular_0] <=> O2 [cytosol_0]
   Genes: unknown gene

81. Dipeptide transport via ABC system (gly-glu) (rxn05534_c0)
   H2O [cytosol_0] + ATP [cytosol_0] + gly-glu-L [extracellular_0] => ADP [cytosol_0] + Phosphate [cytosol_0] + H+ [cytosol_0] + gly-glu-L [cytosol_0]
   Genes: ((kb|g.215753.CDS.1524 or kb|g.215753.CDS.1080 or kb|g.215753.CDS.2663)) or ((kb|g.215753.CDS.526 or kb|g.215753.CDS.2314 or kb|g.215753.CDS.3498)) or ((kb|g.215753.CDS.4050)) or ((kb|g.215753.CDS.3319 or kb|g.215753.CDS.2820 or kb|g.215753.CDS.1397))

82. methanesulfonate transport via ABC system (rxn05621_c0)
   H2O [cytosol_0] + ATP [cytosol_0] + methanesulfonate [extracellular_0] => ADP [cytosol_0] + Phosphate [cytosol_0] + H+ [cytosol_0] + methanesulfonate [cytosol_0]
   Genes: kb|g.215753.CDS.1490

83. oligopeptide transporting ATPase (rxn05540_c0), EC 3.6.3.23, 3.A.1.5.-
   H2O [cytosol_0] + ATP [cytosol_0] + Ala-Gln [extracellular_0] => ADP [cytosol_0] + Phosphate [cytosol_0] + H+ [cytosol_0] + Ala-Gln [cytosol_0]
   Genes: ((kb|g.215753.CDS.2663 or kb|g.215753.CDS.1080 or kb|g.215753.CDS.1524)) or ((kb|g.215753.CDS.3498 or kb|g.215753.CDS.2314 or kb|g.215753.CDS.526)) or ((kb|g.215753.CDS.4050)) or ((kb|g.215753.CDS.2820 or kb|g.215753.CDS.3319 or kb|g.215753.CDS.1397))

84. Dipeptide transport via ABC system (met-ala) (rxn05536_c0), EC 3.A.1.5.-
   H2O [cytosol_0] + ATP [cytosol_0] + met-L-ala-L [extracellular_0] => ADP [cytosol_0] + Phosphate [cytosol_0] + H+ [cytosol_0] + met-L-ala-L [cytosol_0]
   Genes: ((kb|g.215753.CDS.2663 or kb|g.215753.CDS.1080 or kb|g.215753.CDS.1524)) or ((kb|g.215753.CDS.3498 or kb|g.215753.CDS.526 or kb|g.215753.CDS.2314)) or ((kb|g.215753.CDS.4050)) or ((kb|g.215753.CDS.1397 or kb|g.215753.CDS.3319 or kb|g.215753.CDS.2820))

85. nonpolar amino acid transporting ATPase (rxn05168_c0), EC 3.6.3.22
   H2O [cytosol_0] + ATP [cytosol_0] + L-Valine [extracellular_0] => ADP [cytosol_0] + Phosphate [cytosol_0] + H+ [cytosol_0] + L-Valine [cytosol_0]
   Genes: ((kb|g.215753.CDS.1552)) or ((kb|g.215753.CDS.2854)) or ((kb|g.215753.CDS.1244)) or ((kb|g.215753.CDS.1359)) or ((kb|g.215753.CDS.1052))

86. Dipeptide transport via ABC system (gly-asn) (rxn05546_c0), EC 3.A.1.5.-
   H2O [cytosol_0] + ATP [cytosol_0] + gly-asn-L [extracellular_0] => ADP [cytosol_0] + Phosphate [cytosol_0] + H+ [cytosol_0] + gly-asn-L [cytosol_0]
   Genes: ((kb|g.215753.CDS.1524 or kb|g.215753.CDS.2663 or kb|g.215753.CDS.1080)) or ((kb|g.215753.CDS.526 or kb|g.215753.CDS.2314 or kb|g.215753.CDS.3498)) or ((kb|g.215753.CDS.4050)) or ((kb|g.215753.CDS.3319 or kb|g.215753.CDS.2820 or kb|g.215753.CDS.1397))

87. Potassium uptake (rxn05206_c0), EC 1.A.1.-.-
   K+ [extracellular_0] <=> K+ [cytosol_0]
   Genes: kb|g.215753.CDS.2860 or kb|g.215753.CDS.2927 or kb|g.215753.CDS.4534 or kb|g.215753.CDS.1599 or kb|g.215753.CDS.4059 or kb|g.215753.CDS.4077

88. oligopeptide transporting ATPase (rxn05543_c0), EC 3.6.3.23, 3.A.1.5.-
   H2O [cytosol_0] + ATP [cytosol_0] + Ala-His [extracellular_0] => ADP [cytosol_0] + Phosphate [cytosol_0] + H+ [cytosol_0] + Ala-His [cytosol_0]
   Genes: ((kb|g.215753.CDS.1524 or kb|g.215753.CDS.2663 or kb|g.215753.CDS.1080)) or ((kb|g.215753.CDS.526 or kb|g.215753.CDS.2314 or kb|g.215753.CDS.3498)) or ((kb|g.215753.CDS.4050)) or ((kb|g.215753.CDS.2820 or kb|g.215753.CDS.3319 or kb|g.215753.CDS.1397))

89. CO2 transporter via diffusion (rxn05467_c0)
   CO2 [extracellular_0] <=> CO2 [cytosol_0]
   Genes: unknown gene

90. folate transport via proton simport (rxn05255_c0)
   H+ [extracellular_0] + Folate [extracellular_0] => H+ [cytosol_0] + Folate [cytosol_0]
   Genes: unknown gene

91. Trimetaphosphate transport in via proton symport (rxn05722_c0)
   H+ [extracellular_0] + Thiamine phosphate [extracellular_0] => Thiamine phosphate [cytosol_0] + H+ [cytosol_0]
   Genes: unknown gene

92. Copper transport via ABC system (rxn10481_c0)
   H2O [cytosol_0] + ATP [cytosol_0] + Cu2+ [extracellular_0] => ADP [cytosol_0] + Phosphate [cytosol_0] + Cu2+ [cytosol_0] + H+ [cytosol_0]
   Genes: kb|g.215753.CDS.1114 or kb|g.215753.CDS.3522 or kb|g.215753.CDS.183 or kb|g.215753.CDS.4818

93. Copper transporting ATPase (rxn05528_c0), EC 3.6.3.-, 3.6.3.4, 3.A.3.-.-
   H2O [cytosol_0] + ATP [cytosol_0] + Cu2+ [cytosol_0] => ADP [cytosol_0] + Phosphate [cytosol_0] + Cu2+ [extracellular_0] + H+ [cytosol_0]
   Genes: kb|g.215753.CDS.1114 or kb|g.215753.CDS.3522 or kb|g.215753.CDS.183 or kb|g.215753.CDS.4818

94. zinc transport via ABC system (rxn05150_c0), EC 3.A.1.15.-, 7.2.2.s
   H2O [cytosol_0] + ATP [cytosol_0] + Zn2+ [extracellular_0] => ADP [cytosol_0] + Phosphate [cytosol_0] + Zn2+ [cytosol_0] + H+ [cytosol_0]
   Genes: (kb|g.215753.CDS.4881) and (kb|g.215753.CDS.325 or kb|g.215753.CDS.4138) and (kb|g.215753.CDS.1028)

95. ZN2t4 (rxn05315_c0)
   Zn2+ [cytosol_0] + H+ [extracellular_0] + K+ [extracellular_0] <=> Zn2+ [extracellular_0] + H+ [cytosol_0] + K+ [cytosol_0]
   Genes: kb|g.215753.CDS.3428

96. Mg2 importing ATPase (rxn10571_c0), EC 3.6.3.2, 7.2.2.m
   H2O [cytosol_0] + ATP [cytosol_0] + Mg [extracellular_0] => ADP [cytosol_0] + Phosphate [cytosol_0] + H+ [cytosol_0] + Mg [cytosol_0]
   Genes: unknown gene

97. magnesium transport in/out via permease (no H+) (rxn05616_c0), EC 1.A.35.-.-
   Mg [cytosol_0] <=> Mg [extracellular_0]
   Genes: kb|g.215753.CDS.4889

Genes: kb|g.215753.CDS.954, kb|g.215753.CDS.1166, kb|g.215753.CDS.1114, kb|g.215753.CDS.183, kb|g.215753.CDS.3522, kb|g.215753.CDS.4818, kb|g.215753.CDS.1524, kb|g.215753.CDS.1080, kb|g.215753.CDS.2663, kb|g.215753.CDS.3498, kb|g.215753.CDS.2314, kb|g.215753.CDS.526, kb|g.215753.CDS.4050, kb|g.215753.CDS.2820, kb|g.215753.CDS.3319, kb|g.215753.CDS.1397, kb|g.215753.CDS.585, kb|g.215753.CDS.4395, kb|g.215753.CDS.3497, kb|g.215753.CDS.2361, kb|g.215753.CDS.2947, kb|g.215753.CDS.2709, kb|g.215753.CDS.1552, kb|g.215753.CDS.2854, kb|g.215753.CDS.1244, kb|g.215753.CDS.1359, kb|g.215753.CDS.1052, kb|g.215753.CDS.1571, kb|g.215753.CDS.1706, kb|g.215753.CDS.378, kb|g.215753.CDS.1490, kb|g.215753.CDS.2953, kb|g.215753.CDS.2351, kb|g.215753.CDS.1612, kb|g.215753.CDS.1418, kb|g.215753.CDS.1911, kb|g.215753.CDS.3068, kb|g.215753.CDS.1280, kb|g.215753.CDS.4208, kb|g.215753.CDS.4881, kb|g.215753.CDS.325, kb|g.215753.CDS.4138, kb|g.215753.CDS.1028, kb|g.215753.CDS.3906, kb|g.215753.CDS.3461, kb|g.215753.CDS.3124, kb|g.215753.CDS.4384, kb|g.215753.CDS.1480, kb|g.215753.CDS.3625, kb|g.215753.CDS.3071, kb|g.215753.CDS.4285, kb|g.215753.CDS.1319, kb|g.215753.CDS.3722, kb|g.215753.CDS.988, kb|g.215753.CDS.1879, kb|g.215753.CDS.759, kb|g.215753.CDS.3748, kb|g.215753.CDS.3545, kb|g.215753.CDS.1610, kb|g.215753.CDS.2726, kb|g.215753.CDS.1458, kb|g.215753.CDS.1861, kb|g.215753.CDS.1932, kb|g.215753.CDS.992, kb|g.215753.CDS.3786, kb|g.215753.CDS.787, kb|g.215753.CDS.496, kb|g.215753.CDS.34, kb|g.215753.CDS.4115, kb|g.215753.CDS.1889, kb|g.215753.CDS.2497, kb|g.215753.CDS.3428, kb|g.215753.CDS.3979, kb|g.215753.CDS.3364, kb|g.215753.CDS.4837, kb|g.215753.CDS.4815, kb|g.215753.CDS.4537, kb|g.215753.CDS.727, kb|g.215753.CDS.1258, kb|g.215753.CDS.2285, kb|g.215753.CDS.846, kb|g.215753.CDS.859, kb|g.215753.CDS.4889, kb|g.215753.CDS.4923, kb|g.215753.CDS.2892, kb|g.215753.CDS.2332, kb|g.215753.CDS.4544, kb|g.215753.CDS.616, kb|g.215753.CDS.3269, kb|g.215753.CDS.3826, kb|g.215753.CDS.3510, kb|g.215753.CDS.3110, kb|g.215753.CDS.1787, kb|g.215753.CDS.4788, kb|g.215753.CDS.841, kb|g.215753.CDS.4587, kb|g.215753.CDS.2329, kb|g.215753.CDS.2860, kb|g.215753.CDS.2927, kb|g.215753.CDS.4534, kb|g.215753.CDS.1599, kb|g.215753.CDS.4059, kb|g.215753.CDS.4077